De Novo Triacylglycerol Biosynthesis TG(22:1(13Z)/14:1(9Z)/20:4(8Z,11Z,14Z,17Z)) (SMP0023507, PW024382)

Organism: Homo sapiens
Category: Metabolic

Description
A triglyceride (TG, triacylglycerol, TAG, or triacylglyceride) is an ester derived from glycerol and three fatty acids. Triglycerides are the main constituents of body fat in humans and other animals, as well as vegetable fat. They are also present in the blood to enable the bidirectional transference of adipose fat and blood glucose from the liver, and are a major component of human skin oils. (Wikipedia) De novo biosynthesis of triglycerides is also known as the phosphatidic acid pathway, and it is mainly associated with the liver and adipose tissue. All membrane-localized enzymes are coloured dark green in the image. First, dihydroxyacetone phosphate (or glycerone phosphate) from glycolysis is used by the cytosolic enzyme glycerol-3-phosphate dehydrogenase [NAD(+)] to synthesize sn-glycerol 3-phosphate. Second, the mitochondrial outer membrane enzyme glycerol-3-phosphate acyltransferase esterifies an acyl-group to the sn-1 position of sn-glycerol 3-phosphate to form 1-acyl-sn-glycerol 3-phosphate (lysophosphatidic acid or LPA). The next three steps are localized to the endoplasmic reticulum membrane. The enzyme 1-acyl-sn-glycerol-3-phosphate acyltransferase converts LPA into phosphatidic acid (1,2-diacyl-sn-glycerol 3-phosphate) by esterifying an acyl-group to the sn-2 position of the glycerol backbone. Next, magnesium-dependent phosphatidate phosphatase catalyzes the conversion of phosphatidic acid into diacylglycerol. Last, the enzyme diacylglycerol O-acyltransferase synthesizes triacylglycerol from diacylglycerol and a fatty acyl-CoA.

Proteins
Glycerol-3-phosphate acyltransferase 1, mitochondrial (GPAM, Q9HCL2); Glycerol-3-phosphate dehydrogenase [NAD(+)], cytoplasmic (GPD1, P21695); 1-acyl-sn-glycerol-3-phosphate acyltransferase alpha (AGPAT1, Q99943); Diacylglycerol O-acyltransferase 1 (DGAT1, O75907); Phosphatidate phosphatase LPIN1 (LPIN1, Q14693)

Metabolites
Coenzyme A; DG(22:1(13Z)/14:1(9Z)/0:0); Dihydroxyacetone phosphate; Eicosatetraenoyl-CoA; Erucoyl-CoA; Glycerol 3-phosphate; Hydrogen Ion; LPA(22:1(13Z)/0:0); Myristoleoyl-CoA; NAD; NADH; PA(22:1(13Z)/14:1(9Z)); Phosphate; TG(22:1(13Z)/14:1(9Z)/20:4(8Z,11Z,14Z,17Z)); Water

Reactions
1. NADH + Dihydroxyacetone phosphate + Hydrogen Ion => NAD + Glycerol 3-phosphate; catalysed by Glycerol-3-phosphate dehydrogenase [NAD(+)], cytoplasmic (GPD1)
2. Glycerol 3-phosphate + Erucoyl-CoA => Coenzyme A + LPA(22:1(13Z)/0:0); catalysed by Glycerol-3-phosphate acyltransferase 1, mitochondrial (GPAM)
3. LPA(22:1(13Z)/0:0) + Myristoleoyl-CoA => Coenzyme A + PA(22:1(13Z)/14:1(9Z)); catalysed by 1-acyl-sn-glycerol-3-phosphate acyltransferase alpha (AGPAT1)
4. PA(22:1(13Z)/14:1(9Z)) + Water => Phosphate + DG(22:1(13Z)/14:1(9Z)/0:0); catalysed by Phosphatidate phosphatase LPIN1 (LPIN1)
5. Eicosatetraenoyl-CoA + DG(22:1(13Z)/14:1(9Z)/0:0) => Coenzyme A + TG(22:1(13Z)/14:1(9Z)/20:4(8Z,11Z,14Z,17Z)); catalysed by Diacylglycerol O-acyltransferase 1 (DGAT1)

Linked pathways
Glycolysis via Dihydroxyacetone phosphate

References
PMID 18238778, PMID 21873652, PMID 16214399, PMID 8944226, PMID 24549054, PMID 7772607, PMID 14702039, PMID 17974005